Cardiolipin Biosynthesis CL(14:0/i-14:0/i-14:0/i-21:0) (SMP0203179)

Organism: Homo sapiens
Category: Metabolite Pathway / Metabolic

Reactions among these elements
1. Dihydroxyacetone phosphate + NADH => Glycerol 3-phosphate + NAD; catalysed by Glycerol-3-phosphate dehydrogenase [NAD(+)], cytoplasmic (GPD1)
2. Tetradecanoyl-CoA  + Glycerol 3-phosphate => Coenzyme A + LysoPA(14:0/0:0); catalysed by Glycerol-3-phosphate acyltransferase (GPAM), glycerol-3-phosphate acyltransferase

Proteins
Glycerol-3-phosphate dehydrogenase [NAD(+)], cytoplasmic (GPD1, P21695); 1-Acyl-sn-glycerol-3-phosphate acyltransferase epsilon (AGPAT5, Q9NUQ2); Phosphatidate cytidylyltransferase 2 (CDS2, O95674); CDP-diacylglycerol--glycerol-3-phosphate 3-phosphatidyltransferase, mitochondrial (PGS1, Q32NB8); Phosphatidylglycerophosphatase and protein-tyrosine phosphatase 1 (PTPMT1, Q8WUK0); Cardiolipin synthase (CRLS1, Q9UJA2); Glycerol-3-phosphate acyltransferase

Genes in the diagram
GPAM

Metabolites
CDP-DG(i-14:0/i-21:0); Coenzyme A; Cytidine monophosphate; Cytidine triphosphate; Dihydroxyacetone phosphate; Glycerol 3-phosphate; Hydrogen Ion; Isotetradecanoyl-CoA; LysoPA(14:0/0:0); NAD; NADH; PG(16:0/16:0); Phosphate; Pyrophosphate; Tetradecanoyl-CoA ; Water

Description
Cardiolipin (CL) is an important component of the inner mitochondrial membrane where it constitutes about 20% of the total lipid composition. It is essential for the optimal function of numerous enzymes that are involved in mitochondrial energy metabolism (Wikipedia). Cardiolipin biosynthesis occurs mainly in the mitochondria, but there also exists an alternative synthesis route for CDP-diacylglycerol that takes place in the endoplasmic reticulum. This second route may supplement this pathway. All membrane-localized enzymes are coloured dark green in the image. First, dihydroxyacetone phosphate (or glycerone phosphate) from glycolysis is used by the cytosolic enzyme glycerol-3-phosphate dehydrogenase [NAD(+)] to synthesize sn-glycerol 3-phosphate. Second, the mitochondrial outer membrane enzyme glycerol-3-phosphate acyltransferase esterifies an acyl-group to the sn-1 position of sn-glycerol 3-phosphate to form 1-acyl-sn-glycerol 3-phosphate (lysophosphatidic acid or LPA). Third, the enzyme 1-acyl-sn-glycerol-3-phosphate acyltransferase converts LPA into phosphatidic acid (PA or 1,2-diacyl-sn-glycerol 3-phosphate) by esterifying an acyl-group to the sn-2 position of the glycerol backbone. PA is then transferred to the inner mitochondrial membrane to continue cardiolipin synthesis. Fourth, magnesium-dependent phosphatidate cytidylyltransferase catalyzes the conversion of PA into CDP-diacylglycerol. Fifth, CDP-diacylglycerol--glycerol-3-phosphate 3-phosphatidyltransferase synthesizes phosphatidylglycerophosphate (PGP). Sixth, phosphatidylglycerophosphatase and protein-tyrosine phosphatase dephosphorylates PGP to form phosphatidylglycerol (PG). Last, cardiolipin synthase catalyzes the synthesis of cardiolipin by transferring a phosphatidyl group from a second CDP-diacylglycerol to PG. It requires a divalent metal cation cofactor.

References
PMID 16678169, PMID 21173190, PMID 22409430, PMID 18238778, PMID 24549054, PMID 7772607, PMID 14702039, PMID 17974005